A KEGG organism pathway
Organism: Chlamydia trachomatis F/SotonF3 (Prokaryotes > Bacteria > Chlamydiota > Chlamydia)
Derived from the reference map by orthology, which does not show that the pathway is active here.
Only part of this genome's gene assignments is listed here.

[Reactions]
- Dephospho-CoA => CoA. ATP + Dephospho-CoA <=> ADP + CoA (R00130, EC 2.7.1.24). Catalysed by dephospho-CoA kinase: SOTONF3_00521.
- CoA + Apo-[acyl-carrier protein] => Acyl-carrier protein + Adenosine 3',5'-bisphosphate. CoA + Apo-[acyl-carrier protein] <=> Adenosine 3',5'-bisphosphate + Acyl-carrier protein (R01625, EC 2.7.8.7). Catalysed by holo-[acyl-carrier protein] synthase: SOTONF3_00102.

The pathway described above: Pantothenate and CoA biosynthesis - Chlamydia trachomatis F/SotonF3
KEGG pathway ctrf00770
Class: Metabolism > Metabolism of cofactors and vitamins
